# Cardiolipin Biosynthesis CL(22:5(4Z,7Z,10Z,13Z,16Z)/20:4(5Z,8Z,11Z,14Z)/18:0/20:4(5Z,8Z,11Z,14Z)) (SMP0336783)

Organism: Mus musculus
Category: Metabolite Pathway / Metabolic

## Description
Cardiolipin (CL) is an important component of the inner mitochondrial membrane where it constitutes about 20% of the total lipid composition. It is essential for the optimal function of numerous enzymes that are involved in mitochondrial energy metabolism (Wikipedia). Cardiolipin biosynthesis occurs mainly in the mitochondria, but there also exists an alternative synthesis route for CDP-diacylglycerol that takes place in the endoplasmic reticulum. This second route may supplement this pathway. All membrane-localized enzymes are coloured dark green in the image. First, dihydroxyacetone phosphate (or glycerone phosphate) from glycolysis is used by the cytosolic enzyme glycerol-3-phosphate dehydrogenase [NAD(+)] to synthesize sn-glycerol 3-phosphate. Second, the mitochondrial outer membrane enzyme glycerol-3-phosphate acyltransferase esterifies an acyl-group to the sn-1 position of sn-glycerol 3-phosphate to form 1-acyl-sn-glycerol 3-phosphate (lysophosphatidic acid or LPA). Third, the enzyme 1-acyl-sn-glycerol-3-phosphate acyltransferase converts LPA into phosphatidic acid (PA or 1,2-diacyl-sn-glycerol 3-phosphate) by esterifying an acyl-group to the sn-2 position of the glycerol backbone. PA is then transferred to the inner mitochondrial membrane to continue cardiolipin synthesis. Fourth, magnesium-dependent phosphatidate cytidylyltransferase catalyzes the conversion of PA into CDP-diacylglycerol. Fifth, CDP-diacylglycerol--glycerol-3-phosphate 3-phosphatidyltransferase synthesizes phosphatidylglycerophosphate (PGP). Sixth, phosphatidylglycerophosphatase and protein-tyrosine phosphatase dephosphorylates PGP to form phosphatidylglycerol (PG). Last, cardiolipin synthase catalyzes the synthesis of cardiolipin by transferring a phosphatidyl group from a second CDP-diacylglycerol to PG. It requires a divalent metal cation cofactor.

## Proteins
Glycerol-3-phosphate dehydrogenase [NAD(+)], cytoplasmic (Gpd1, P13707); Glycerol-3-phosphate dehydrogenase [NAD(+)], cytoplasmic (Gpd1, Q5DTS5); 1-Acyl-sn-glycerol-3-phosphate acyltransferase epsilon (Agpat5, Q9D1E8); 1-acyl-sn-glycerol-3-phosphate acyltransferase epsilon (Agpat5, Q8CGN6); Phosphatidate cytidylyltransferase 2 (Cds2, Q99L43); Phosphatidate cytidylyltransferase 2 (Cds2, Q6NSU1); CDP-diacylglycerol--glycerol-3-phosphate 3-phosphatidyltransferase, mitochondrial (Pgs1, Q8BHF7); CDP-diacylglycerol--glycerol-3-phosphate 3-phosphatidyltransferase, mitochondrial (Pgs1, Q8R4R7); Phosphatidylglycerophosphatase and protein-tyrosine phosphatase 1 (Ptpmt1, Q66GT5); Phosphatidylglycerophosphatase and protein-tyrosine phosphatase 1 (Ptpmt1, Q9D622); Glycerol-3-phosphate acyltransferase; Cardiolipin synthase

## Genes in the diagram
Gpam, Crls1

## Metabolites
Arachidonyl-CoA; CDP-DG(18:0/20:4(5Z,8Z,11Z,14Z)); CDP-DG(22:5(4Z,7Z,10Z,13Z,16Z)/20:4(5Z,8Z,11Z,14Z)); Coenzyme A; Cytidine monophosphate; Cytidine triphosphate; Dihydroxyacetone phosphate; Glycerol 3-phosphate; Hydrogen Ion; LysoPA(22:5(4Z,7Z,10Z,13Z,16Z)/0:0); NAD; NADH; Osbondoyl-CoA; PA(22:5(4Z,7Z,10Z,13Z,16Z)/20:4(5Z,8Z,11Z,14Z)); PG(16:0/16:0); PGP(22:5(4Z,7Z,10Z,13Z,16Z)/20:4(5Z,8Z,11Z,14Z)); Phosphate; Pyrophosphate; Water

## Reactions among these elements
1. Dihydroxyacetone phosphate + NADH => Glycerol 3-phosphate + NAD; catalyst: Glycerol-3-phosphate dehydrogenase [NAD(+)], cytoplasmic (Gpd1)
2. Osbondoyl-CoA + Glycerol 3-phosphate => Coenzyme A + LysoPA(22:5(4Z,7Z,10Z,13Z,16Z)/0:0); catalyst: Glycerol-3-phosphate acyltransferase (Gpam)
3. LysoPA(22:5(4Z,7Z,10Z,13Z,16Z)/0:0) + Arachidonyl-CoA => PA(22:5(4Z,7Z,10Z,13Z,16Z)/20:4(5Z,8Z,11Z,14Z)) + Coenzyme A; catalyst: 1-Acyl-sn-glycerol-3-phosphate acyltransferase epsilon (Agpat5)
4. Cytidine triphosphate + PA(22:5(4Z,7Z,10Z,13Z,16Z)/20:4(5Z,8Z,11Z,14Z)) => Pyrophosphate + CDP-DG(22:5(4Z,7Z,10Z,13Z,16Z)/20:4(5Z,8Z,11Z,14Z)); catalyst: Phosphatidate cytidylyltransferase 2 (Cds2)
5. CDP-DG(22:5(4Z,7Z,10Z,13Z,16Z)/20:4(5Z,8Z,11Z,14Z)) + Glycerol 3-phosphate => PGP(22:5(4Z,7Z,10Z,13Z,16Z)/20:4(5Z,8Z,11Z,14Z)) + Cytidine monophosphate; catalyst: CDP-diacylglycerol--glycerol-3-phosphate 3-phosphatidyltransferase, mitochondrial (Pgs1)

## References
PMID 3027100, PMID 3755721, PMID 3015943, PMID 1721057, PMID 16682971, PMID 16141072